24_shewanella_putrefaciens_gca_900636665 (hariszaf/metabolic_toy_model), a genome-scale metabolic model of an organism or community that the file does not name: subsystems with one or two reactions
The model file names no subsystems; reactions are grouped by the subsystem or pathway that their identifiers have in BiGG, VMH, KEGG or MetaCyc, so a group may be only a fragment of its pathway.

Biosynthesis of siderophore group nonribosomal peptides
- H2O + Isochorismate -> Pyruvate + 2,3-Dihydroxy-2,3-dihydrobenzoate in the cytosol. Isochorismate pyruvate-hydrolase (EC 3.3.2.1), encoded by ENSB:vyI_m5K2tTKdlTL.

S-adenosyl-L-methionine cycle I
- S-Ribosylhomocysteine -> Homocysteine + 4-5-dihydroxy-2-3-pentanedione in the cytosol. S-ribosylhomocysteine lyase (EC 4.4.1.21), encoded by ENSB:cQhzK9Pxzuq6bUp.

glycerol-3-phosphate to cytochrome bo oxidase electron transfer
- Glycerol-3-phosphate + Ubiquinone-8 -> Glycerone-phosphate + Ubiquinol-8 in the cytosol. sn-glycerol 3-phosphate:ubiquinone-8 oxidoreductase (EC 1.1.5.3, 1.1.99.5), encoded by ENSB:k-MulgcFYd7UWN7.
- Glycerol-3-phosphate + 2-Demethylmenaquinone 8 -> Glycerone-phosphate + 2-Demethylmenaquinol 8 in the cytosol. anaerobic glycerol-3-phosphate dehydrogenase (EC 1.1.5.3, 1.1.99.5), encoded by ENSB:k-MulgcFYd7UWN7.

superpathway of (Kdo)2-lipid A biosynthesis
- D-Arabinose5-phosphate <-> D-Ribulose5-phosphate in the cytosol. D-arabinose-5-phosphate aldose-ketose-isomerase (EC 5.3.1.13), encoded by ENSB:HZV5QUQLzhprxeP.

(aminomethyl)phosphonate degradation
- H2O + PPi -> 2 Phosphate + H+ in the cytosol. diphosphate phosphohydrolase (EC 3.6.1.1), encoded by ENSB:Xpt26aAKJsqqgYf.

Taurine and hypotaurine metabolism
- ATP + Acetate <-> ADP + Acetylphosphate in the cytosol. ATP:acetate phosphotransferase (EC 2.7.2.1, 2.7.2.15), encoded by ENSB:CcFd6MYT0Pu84mz.
- Phosphate + Acetyl-CoA <-> CoA + Acetylphosphate in the cytosol. acetyl-CoA:phosphate acetyltransferase (EC 2.3.1.8), encoded by ENSB:1MMJkGQJ4C1rZNY.

2-deoxy-D-glucose 6-phosphate degradation
- NAD + 2-Deoxy-D-gluconate <-> NADH + H+ + 3-Dehydro-2-deoxy-D-gluconate in the cytosol. 2-deoxy-D-gluconate 3-dehydrogenase (EC 1.1.1.125), encoded by ENSB:QVv4QRHkebfyOnq.
- H2O + 2-Deoxy-D-glucose 6-phosphate -> Phosphate + H+ + 2-Deoxy-D-glucose in the cytosol. 2-Deoxy-D-glucose 6-phosphate phosphohydrolase (EC 3.1.3.68), encoded by ENSB:0711wizngpV5Mx4.

Inositol phosphate metabolism
- H2O + Inositol 1-phosphate -> Phosphate + L-Inositol in the cytosol. 1D-myo-Inositol 1-phosphate phosphohydrolase (EC 3.1.3.25), encoded by ENSB:conKnprIayr9TJf.
- H2O + Inositol 4-phosphate -> Phosphate + L-Inositol in the cytosol. 1D-myo-Inositol 4-phosphate phosphohydrolase (EC 3.1.3.25), encoded by ENSB:conKnprIayr9TJf.

sporopollenin precursors biosynthesis
- H2O + Lauroyl-CoA -> CoA + H+ + ddca in the cytosol. lauroyl-CoA hydrolase (EC 3.1.2.2), encoded by ENSB:ZMvDq3Az5_sRn8O.

Tyrosine metabolism
- O2 + Homogentisate -> H+ + 4-Maleylacetoacetate in the cytosol. Homogentisate:oxygen 1,2-oxidoreductase (decyclizing) (EC 1.13.11.5), encoded by ENSB:CXJZytHLwTBy1W0.
- H+ + Fumarate + Acetoacetate <-> H2O + Fumarylacetoacetate in the cytosol. 4-fumarylacetoacetate fumarylhydrolase (EC 3.7.1.2), encoded by ENSB:anY1Aj4_OayveZx.

Cyanoamino acid metabolism
- L-Glutamate + L-3-Cyanoalanine <-> H2O + gamma-Glutamyl-beta-cyanoalanine in the cytosol. (5-Glutamyl)-peptide:amino-acid 5-glutamyltransferase (EC 2.3.2.2), encoded by ENSB:FkDzUZ658uQx63H or ENSB:0RuXN1WkpG2AE7_.

L-lysine biosynthesis I
- Pyruvate + L-Aspartate4-semialdehyde -> 2 H2O + H+ + Dihydrodipicolinate in the cytosol. L-Aspartate-4-semialdehyde hydro-lyase (adding pyruvate and cyclizing) (EC 4.2.1.52), encoded by ENSB:qS2TQWrD7tawcZL.

superpathway of phospholipid biosynthesis I (bacteria)
- Glycerol-3-phosphate + strcoa -> CoA + 1-octadecanoyl-sn-glycerol 3-phosphate in the cytosol. acyl-CoA:sn-glycerol-3-phosphate 1-O-acyltransferase (EC 2.3.1.15), encoded by ENSB:TtBS2k8_fgQR-RI.

Ascorbate and aldarate metabolism
- L-Arabinonate -> H2O + 2-Dehydro-3-deoxy-L-pentonate in the cytosol. L-Arabinonate hydro-lyase (EC 4.2.1.25), encoded by ENSB:JXJr6Z0Q4ApuZVR.

superoxide radicals degradation
- O2 + H2O2 -> 2 H+ + 2 O2- in the cytosol. Superoxide:superoxide oxidoreductase (EC 1.15.1.1), encoded by ENSB:uOHN4V5302zwKGx or ENSB:KG6Ys7_LjHTt2q6.

Geraniol degradation
- ATP + H2CO3 + Geranoyl-CoA -> ADP + Phosphate + H+ + Isohexenyl-glutaconyl-CoA in the cytosol. Geranoyl-CoA:carbon-dioxide ligase (ADP-forming) (EC 6.4.1.5), encoded by ENSB:siDtiT4vG402vLD or ENSB:oHZgWVZxdHtIRzi.
- 3-Hydroxy-3-(4-methylpent-3-en-1-yl)glutaryl-CoA <-> Acetate + 7-Methyl-3-oxo-6-octenoyl-CoA in the cytosol. 3-hydroxy-3-(4-methylpent-3-en-1-yl)glutaryl-CoA acetate-lyase (7-methyl-3-oxooct-6-enoyl-CoA-forming) (EC 4.1.3.26, 4.1.3.4), encoded by ENSB:Uq9YJh8BCGDk_IT.

Aminoacyl-tRNA biosynthesis
- ATP + L-Proline + tRNA(Pro) -> PPi + AMP + 2 H+ + L-Prolyl-tRNA(Pro) in the cytosol. L-Proline:tRNA(Pro) ligase (AMP-forming) (EC 6.1.1.15), encoded by ENSB:DcvwywbuNqEXr6i.

rubber biosynthesis
- Isopentenyldiphosphate + Farnesyldiphosphate -> PPi + H+ + trans,trans,cis-Geranylgeranyl diphosphate in the cytosol. Farnesyl diphosphate:Isopentenyl diphosphate farnesyl cistransferase (EC 2.5.1.-), encoded by ENSB:SssoZFZA75PFlJc.

Lipid A-core biosynthesis (E. coli K-12)
- ADP-L-glycero-D-manno-heptose + heptosyl-kdo2-lipidA <-> ADP + heptosyl-heptosyl-kdo2-lipidA in the cytosol. heptosyltransferase II (LPS core synthesis) (EC 2.-.-.-), encoded by ENSB:X4v4mqiJMVBViS5.

glycerol degradation V
- Phosphoenolpyruvate + Glycerone <-> Pyruvate + Glycerone-phosphate in the cytosol. Phosphoenolpyruvate:glycerone phosphotransferase (EC 2.7.1.121), encoded by ENSB:2yKC0nSkvKn_qsF.

formaldehyde oxidation II (glutathione-dependent)
- NADP + S-(Hydroxymethyl)glutathione <-> NADPH + H+ + S-Formylglutathione in the cytosol. S-(hydroxymethyl)glutathione:NADP+ oxidoreductase (EC 1.1.1.284), encoded by ENSB:15CGrVd8d_qBZUD.

heterolactic fermentation
- NAD + 6-Phospho-D-gluconate -> NADH + CO2 + D-Ribulose5-phosphate in the cytosol. rxn11040 (EC 1.1.1.343, 1.1.1.44), encoded by ENSB:3OWqqpmDGMfKpRG.

ATP biosynthesis
- ADP [cytosol] + Phosphate [cytosol] + 4 H+ [extracellular] <-> H2O [cytosol] + ATP [cytosol] + 3 H+ [cytosol]. F(1)-ATPase (EC 3.6.3.14, 7.1.2.2), encoded by ENSB:eu4Kap12DLQ4qpF or ENSB:LuqDoYNEtIv18Tt or (ENSB:NIr_oSh85wVpNbd and ENSB:vTY8ultEl_aUawt and ENSB:cqWizx9LVIAa6RJ and ENSB:A--5somk2XkH6Rf and ENSB:f_p-uub5WBtfrfG and ENSB:tNCyyHzqNi7Dvib) or ENSB:9Gm2Sz1cgQHvZSx.

adenosylcobalamin biosynthesis II (aerobic)
- S-Adenosyl-L-methionine + UroporphyrinogenIII <-> S-Adenosyl-homocysteine + H+ + Precorrin 1 in the cytosol. S-adenosyl-L-methionine:uroporphyrinogen-III C-methyltransferase (EC 2.1.1.107), encoded by ENSB:flNY6w0pAhw-DBz.
- S-Adenosyl-L-methionine + Precorrin 1 <-> S-Adenosyl-homocysteine + Precorrin 2 in the cytosol. S-adenosyl-L-methionine:precorrin-1 C-methyltransferase (EC 2.1.1.107), encoded by ENSB:flNY6w0pAhw-DBz.

D-Alanine metabolism
- L-Alanine <-> D-Alanine in the cytosol. alanine racemase (EC 5.1.1.1), encoded by ENSB:t2ucD8VzpK9YpTH.
- ATP + 2 D-Alanine -> ADP + Phosphate + H+ + Ala-Ala in the cytosol. D-AlanineD-Alanine ligase (ADP-forming) (EC 6.3.2.4), encoded by ENSB:1L3AdoSeHN_YvdD.

Butanoate metabolism
- ATP + CoA + Acetoacetate -> PPi + AMP + H+ + Acetoacetyl-CoA in the cytosol. Acetoacetate:CoA ligase (AMP-forming) (EC 6.2.1.16), encoded by (ENSB:kTtj5CCqLN6uN_V or ENSB:Ibvew_RR2wjmd6U or ENSB:OfPlATARdx_W7vJ or ENSB:FHyWLAfGakaZLCb or ENSB:Ko1Hia7NHOzKZBM or ENSB:Q_ztxJmTUoCDtpX) and ENSB:L09bCDfI8QwsA63.
- NAD + BDOH <-> NADH + H+ + (-)-acetoin in the cytosol. (R,R)-Butane-2,3-diol:NAD+ oxidoreductase (EC 1.1.1.4), encoded by ENSB:eUVVN-RTXQhbFOG.

superpathway of methylglyoxal degradation
- D-Lactate + Ubiquinone-8 -> Pyruvate + Ubiquinol-8 in the cytosol. D-lactate dehydrogenase (EC 1.1.-.-, 1.1.2.4, 1.1.5.-), encoded by ENSB:_ukJmJq6coJMOKH.

aerobic respiration I (cytochrome c)
- NADH + H+ + Ubiquinone-8 -> NAD + Ubiquinol-8 in the cytosol. dihydronicotinamide adenine dinucleotide-coenzyme Q reductase (EC 1.6.5.2, 1.6.5.3, 1.6.5.9), encoded by ENSB:V2iwT6I-ntQ4Uj6 or ENSB:K4dmxqKw3TcNJ0a.
- Succinate + Ubiquinone-8 <-> Fumarate + Ubiquinol-8 in the cytosol. fumarate reductase complex (i.e. FRD, involved in anaerobic respiration, repressed in aerobic respiration) (EC 1.3.5.1, 1.3.99.1), encoded by ENSB:0kulVXE5qNg_HKD or ENSB:rW4flC---6ni1dx or ENSB:ToDzEnRUlKN9FdV or (ENSB:UXlYV76JhIRvneT and ENSB:bQXgLizKPExbEQr) or ENSB:DKnVaxbRsqBEBvV.

Biosynthesis of unsaturated fatty acids
- H2O + strcoa -> CoA + H+ + ocdca in the cytosol. Stearoyl-CoA hydrolase (EC 3.1.2.2), encoded by ENSB:ZMvDq3Az5_sRn8O.

ophiobolin F biosynthesis
- Isopentenyldiphosphate + Geranylgeranyl diphosphate -> PPi + H+ + pendp in the cytosol. geranylgeranyl-diphosphate:isopentenyl-diphosphate transtransferase (EC 2.5.1.81), encoded by ENSB:uAc76Bp0bgw1fCV.

phenylmercury acetate degradation
- NADP + Hg <-> NADPH + H+ + Hg2+ in the cytosol. Hg:NADP+ oxidoreductase (EC 1.16.1.1), encoded by ENSB:CWugsXKz9bVyIwk.

Selenocompound metabolism
- H2O + ATP + Selenide -> Phosphate + AMP + 2 H+ + Selenophosphate in the cytosol. ATP:selenide, water phosphotransferase (EC 2.7.9.3), encoded by ENSB:ra8vzC4a1b03P89.

long-chain fatty acid activation
- ATP + CoA + ocdca -> PPi + AMP + H+ + strcoa in the cytosol. acyl-coenzyme A ligase (EC 6.2.1.3), encoded by ENSB:kTtj5CCqLN6uN_V or ENSB:Ibvew_RR2wjmd6U or ENSB:OfPlATARdx_W7vJ or ENSB:FHyWLAfGakaZLCb or ENSB:Ko1Hia7NHOzKZBM or ENSB:Q_ztxJmTUoCDtpX.
- ATP + CoA + Myristic acid -> PPi + AMP + H+ + Myristoyl-CoA in the cytosol. acyl-coenzyme A ligase (EC 6.2.1.3), encoded by ENSB:kTtj5CCqLN6uN_V or ENSB:Ibvew_RR2wjmd6U or ENSB:OfPlATARdx_W7vJ or ENSB:FHyWLAfGakaZLCb or ENSB:Ko1Hia7NHOzKZBM or ENSB:Q_ztxJmTUoCDtpX.

L-valine degradation I
- FADH2 + Methacrylyl-CoA -> FAD + H+ + Isobutyryl-CoA in the cytosol. isobutyryl-CoA dehydrogenase (EC 1.3.8.-), encoded by ENSB:F2ys0s0wS3iFWVL.

Carbon fixation pathways in prokaryotes
- Fumarate + FADH2 -> FAD + Succinate + H+ in the cytosol. Succinate:(acceptor) oxidoreductase (EC 1.3.99.1), encoded by ENSB:UXlYV76JhIRvneT or ENSB:bQXgLizKPExbEQr.

Aminobenzoate degradation
- H2O + 4-Nitrophenyl phosphate -> Phosphate + PNP in the cytosol. 4-Nitrophenyl phosphate phosphohydrolase (EC 3.1.3.1, 3.1.3.2, 3.1.3.41), encoded by ENSB:tsG1FYaJL0Lu7xz or ENSB:CJFoX0E_KzSMXZl or ENSB:-8KN6aP1Ug4FwXR or ENSB:mqY3xKfDGus4M8C.

superpathway of histidine, purine, and pyrimidine biosynthesis
- S-Dihydroorotate + Ubiquinone-8 -> Orotate + Ubiquinol-8 in the cytosol. (S)-dihydroorotate:quinone oxidoreductase (EC 1.3.3.1, 1.3.5.2), encoded by ENSB:70rNX8Y7ecCPK-l.

9-decynoate biosynthesis
- ATP + Decanoate + ACP -> PPi + AMP + H+ + Decanoyl-ACP in the cytosol. acyl-[acyl-carrier-protein] synthetase  (n-C10:0) (EC 6.2.1.20), encoded by ENSB:f5rPtgbD76S-CDx or ENSB:90aGOYv49YtmtUi or ENSB:wvN6Ifv94_Ee6ug or ENSB:y2DcP5fHGMG_irg.

superpathway of purine nucleotides de novo biosynthesis II
- ATP + Formate + GAR -> ADP + Phosphate + H+ + N-Formyl-GAR in the cytosol. glycinamide ribonucleotide transformylase (EC 2.1.2.-), encoded by ENSB:oXQ_CyxnPY3pldy.

pentose phosphate pathway (oxidative branch) I
- NADP + D-glucose-6-phosphate <-> NADPH + H+ + 6-phospho-D-glucono-1-5-lactone in the cytosol. D-glucose-6-phosphate:NADP+ 1-oxidoreductase (EC 1.1.1.363, 1.1.1.49), encoded by ENSB:6Sex_b2zjTvTDQ6.

thiamine diphosphate biosynthesis I (E. coli)
- 2 H+ + 4-Amino-2-methyl-5-diphosphomethylpyrimidine + (2R,5Z)-4-methyl-5-[2-(phosphonatooxy)ethylidene]-2,5-dihydro-1,3-thiazole-2-carboxylate -> CO2 + PPi + Thiamine phosphate in the cytosol. thiamin phosphate synthase (EC 2.5.1.3), encoded by ENSB:hKoMHY3uzLl3rdg.

thiazole biosynthesis II (aerobic bacteria)
- PPi + Adenylated-ThiS-Proteins -> ATP + C-terminal Gly-Gly residue in the cytosol. ATP:[ThiS] adenylyltransferase (EC 2.7.7.73, 2.7.7.M15), encoded by ENSB:sEh4-98Wrk7c49x.
- 2 H2O + H+ + (2R,5Z)-4-methyl-5-[2-(phosphonatooxy)ethylidene]-2,5-dihydro-1,3-thiazole-2-carboxylate + C-terminal Gly-Gly residue -> 1-deoxy-D-xylulose5-phosphate + Iminoglycine + C-terminal Gly-NH-CH(2)-C(O)SH residue in the cytosol. thiazole synthase (EC 2.8.1.10), encoded by ENSB:Q1o4y7gEibmU97a.

bis(guanylyl molybdenum cofactor) biosynthesis
- H+ + Molybdopterin + Mo-molybdopterin <-> H2O + bis(molybdenum cofactor) in the cytosol. rxn41683_c0, encoded by ENSB:icPf_NGftgWj1K9.
- 2 GTP + bis(molybdenum cofactor) <-> 2 PPi + bis(guanylyl molybdopterin) cofactor in the cytosol. rxn44539_c0 (EC 2.7.7.77), encoded by ENSB:icPf_NGftgWj1K9.

cytidylyl molybdenum cofactor biosynthesis
- CTP + Mo-molybdopterin <-> PPi + MCD in the cytosol. molybdenum cofactor cytidylyltransferase (EC 2.7.7.76), encoded by ENSB:eH-JrCreqViGFq7.

prenylated FMNH2 biosynthesis
- FMNH2 + DMAP <-> Phosphate + 3,3,4,5-tetramethyl-7-[(2S,3S,4R)-2,3,4-trihydroxy-5-(phosphonatooxy)pentyl]-2,3-dihydro-1H,7H-naphtho[1,8-fg]pteridine-9,11(8H,10H)-dione in the cytosol. rxn46694_c0 (EC 2.5.1.129), encoded by ENSB:H0A65JhM6RLwibU.

biotin biosynthesis II
- L-Lysine + 8-Amino-7-oxononanoate <-> 7-8-Diaminononanoate + Allysine in the cytosol. L-lysine:8-amino-7-oxononanoate aminotransferase (EC 2.6.1.105), encoded by ENSB:5H6sFCxBj3vUmIT.

thiazole biosynthesis I (facultative anaerobic bacteria)
- NADPH + S-Adenosyl-L-methionine + L-Tyrosine <-> NADP + L-Methionine + p-Cresol + 5'-Deoxyadenosine + Iminoglycine in the cytosol. rxn42709_c0 (EC 4.1.99.19), encoded by ENSB:n1lJJPyRujNQFk9.

guanylyl molybdenum cofactor biosynthesis
- GTP + Mo-molybdopterin <-> PPi + MGD in the cytosol. MobA (EC 2.7.7.77), encoded by ENSB:icPf_NGftgWj1K9.

pyruvate fermentation to acetate and lactate I
- NAD + CoA + Pyruvate -> NADH + CO2 + Acetyl-CoA in the cytosol. pyruvate:NAD+ 2-oxidoreductase (CoA-acetylating) (EC 1.2.1.-, 1.2.1.M10, 1.2.4.1), encoded by ENSB:K1oc5H0j93JZhv8 or ENSB:ebBJIEQ5oJ2-77x or ENSB:KeeREtcgqASnHtP or ENSB:ebBJIEQ5oJ2-77x.

bis(tungstenpterin) cofactor biosynthesis
- H2O [cytosol] + ATP [cytosol] + tungstate [extracellular] -> ADP [cytosol] + Phosphate [cytosol] + H+ [cytosol] + tungstate [cytosol]. tungstate transport via ABC system (periplasm) (EC 7.3.2.g), encoded by ENSB:CZmlyBihCCxw6Io or ENSB:Qj7q0wXvp3QJgHy or ENSB:O0t9kZ6_r24J0x2.

methylerythritol phosphate pathway I
- H2O + 1-Hydroxy-2-methyl-2-butenyl 4-diphosphate + Oxidized-flavodoxins <-> 2 H+ + 2-C-methyl-D-erythritol2-4-cyclodiphosphate + Reduced-flavodoxins in the cytosol. rxn43581_c0 (EC 1.17.7.3), encoded by ENSB:-fLK6Pdfe3a04f-.

lipoate biosynthesis and incorporation III (Bacillus)
- Octanoyl-ACP + Gcv-H <-> H+ + ACP + N(6)-octanoyl-L-lysine residue in the cytosol. octanoyl:GcvH transferase (EC 2.3.1.181), encoded by ENSB:RhIsDDFG5DXF-cl.

pyoverdine I biosynthesis
- NADPH + O2 + Ornithine <-> H2O + NADP + (2S)-2-azaniumyl-5-(hydroxyamino)pentanoate in the cytosol. rxn42682_c0 (EC 1.14.13.195), encoded by ENSB:9unrxGsU3QVcbWK.

glycogen degradation I
- Phosphate + Maltotetraose -> Glucose-1-phosphate + Amylotriose in the cytosol. maltodextrin phosphorylase (EC 2.4.1.1), encoded by ENSB:mfgiruIcJjY1nSR.

Tryptophan metabolism
- 2-Amino-3-carboxymuconate semialdehyde -> H2O + Quinolinate in the cytosol. rxn02989, no gene assigned.

L-lysine degradation VII
- H2O2 + 2-Oxo-6-aminocaproate -> H2O + CO2 + 5-Aminopentanoate in the cytosol. RXN-8243, no gene assigned.